Tyrosine metabolism in Escherichia coli H730
Subsystem of AGORA2 Escherichia coli H730, a genome-scale metabolic model of Escherichia coli H730, version 2.01. It holds 10 reactions and 20 genes.

1. 3, 4-Dihydroxyphenylethyleneglycol:NAD+ Oxidoreductase (34DHOXPEGOX), EC 1.1.1.1
   3,4-Dihydroxymandelaldehyde + H+ + NADH <=> 3,4-Dihydroxyphenylethyleneglycol + NAD+  (cytosol)
   Genes: ESSG_RS20625 or WP_000741518.1 or WP_001058802.1 or ESSG_RS02085 or ESSG_RS22960 or WP_000737348.1 or ESSG_RS15935 or ESSG_RS11445

2. Gentisate:oxygen 1,2-oxidoreductase (decyclizing) (GNSTOR)
   2,5-dihydroxybenzoate + O2 <=> H+ + Maleylpyruvate  (cytosol)
   Genes: WP_000131689.1 or ESSG_RS23755

3. 3-Maleylpyruvate cis-trans-isomerase (MPTI)
   Maleylpyruvate <=> 3-Fumarylpyruvate  (cytosol)
   Genes: WP_000861334.1

4. Arogenate dehydrogenase (NAD+) (L_AROND), EC 1.3.1.43
   L-Arogenate + NAD+ <=> CO2 + NADH + L-tyrosine  (cytosol)
   Genes: 656413.3.3591_10_23.peg

5. 2-iminoacetate synthase (2IMZS)
   S-Adenosyl-L-methionine + NADPH + L-tyrosine <=> 5-Deoxyadenosine + H+ + Iminoglycine + L-methionine + NADP+ + p-Cresol  (cytosol)
   Genes: 656413.3.3087.peg

6. Tyrosine Transaminase (TYRTA), EC 2.6.1.1, 2.6.1.5, 2.6.1.57, 2.6.1.9
   2-Oxoglutarate + L-tyrosine <=> 3-(4-hydroxyphenyl)pyruvate + L-glutamate  (cytosol)
   Genes: 656413.3.1382_21.peg or 656413.3.1857_20.peg or 656413.3.218_21.peg or 656413.3.3158_16.peg

7. 4-Hydroxyphenylpyruvate:Oxygen Oxidoreductase (34HPPOR), EC 1.13.11.27
   3-(4-hydroxyphenyl)pyruvate + O2 => CO2 + homogentisate  (cytosol)
   Genes: ESSG_RS23245 or ESSG_RS23245

8. prephenate dehydrogenase (PPND), EC 1.3.1.12
   NAD+ + Prephenate => 3-(4-hydroxyphenyl)pyruvate + CO2 + NADH  (cytosol)
   Genes: 656413.3.3591_10_23.peg

9. PrephenateNADP+ oxidoreductase(decarboxylating) (PPND2), EC 1.3.1.13
   NADP+ + Prephenate => 3-(4-hydroxyphenyl)pyruvate + CO2 + NADPH  (cytosol)
   Genes: ESSG_RS07005

10. Tyramine:Oxygen Oxidoreductase (Deaminating) (Flavin-Containing) (Cytosol) (TYROXDAc), EC 1.4.3.21, 1.4.3.4, 1.4.9.2, 1.4.99.4
   H2O + O2 + Tyramine => (4-hydroxyphenyl)acetaldehyde + Hydrogen peroxide + Ammonium  (cytosol)
   Genes: ESSG_RS01610

Genes: 656413.3.3087.peg, ESSG_RS20625, WP_000741518.1, WP_001058802.1, ESSG_RS02085, ESSG_RS22960, WP_000737348.1, ESSG_RS15935, ESSG_RS11445, ESSG_RS23245, WP_000131689.1, ESSG_RS23755, 656413.3.3591_10_23.peg, WP_000861334.1, ESSG_RS07005, ESSG_RS01610, 656413.3.1382_21.peg, 656413.3.1857_20.peg, 656413.3.218_21.peg, 656413.3.3158_16.peg